# Arginine biosynthesis - Brucella abortus bv. 1 9-941
KEGG pathway bmb00220
Organism: Brucella abortus bv. 1 9-941 (Prokaryotes > Bacteria > Alphaproteobacteria > Brucella)
Projected from a reference pathway through KEGG orthologs, so not all of it need apply to this organism.
Class: Metabolism > Amino acid metabolism

[Ornithine biosynthesis, glutamate => ornithine (module M00028, complete in this genome)]
1. L-Glutamate => N-Acetyl-L-glutamate. Acetyl-CoA + L-Glutamate <=> CoA + N-Acetyl-L-glutamate (R00259, EC 2.3.1.1). Catalysed by glutamate N-acetyltransferase / amino-acid N-acetyltransferase: argJ (BruAb1_1917).
2. N-Acetyl-L-glutamate => N-Acetyl-L-glutamate 5-phosphate. ATP + N-Acetyl-L-glutamate <=> ADP + N-Acetyl-L-glutamate 5-phosphate (R02649, EC 2.7.2.8). Catalysed by acetylglutamate kinase: argB (BruAb2_0965).
3. N-Acetyl-L-glutamate 5-phosphate => N-Acetyl-L-glutamate 5-semialdehyde. N-Acetyl-L-glutamate 5-semialdehyde + Orthophosphate + NADP+ <=> N-Acetyl-L-glutamate 5-phosphate + NADPH + H+ (R03443, EC 1.2.1.38). Catalysed by N-acetyl-gamma-glutamyl-phosphate reductase: argC (BruAb1_0802).
4. N-Acetyl-L-glutamate 5-semialdehyde => N-Acetylornithine. N-Acetylornithine + 2-Oxoglutarate <=> N-Acetyl-L-glutamate 5-semialdehyde + L-Glutamate (R02283, EC 2.6.1.11). Catalysed by acetylornithine/N-succinyldiaminopimelate aminotransferase: BruAb1_0327.
5. N-Acetylornithine <=> L-Ornithine. N-Acetylornithine + L-Glutamate <=> L-Ornithine + N-Acetyl-L-glutamate (R02282, EC 2.3.1.35). Catalysed by glutamate N-acetyltransferase / amino-acid N-acetyltransferase: argJ.

[Arginine biosynthesis, ornithine => arginine (module M00844, complete in this genome)]
1. Carbamoyl phosphate + L-Ornithine => L-Citrulline. Carbamoyl phosphate + L-Ornithine <=> Orthophosphate + L-Citrulline (R01398, EC 2.1.3.3). Catalysed by ornithine carbamoyltransferase: argF (BruAb1_0328).
2. L-Citrulline + L-Aspartate => N-(L-Arginino)succinate. ATP + L-Citrulline + L-Aspartate <=> AMP + Diphosphate + N-(L-Arginino)succinate (R01954, EC 6.3.4.5). Catalysed by argininosuccinate synthase: argG (BruAb1_0074).
3. N-(L-Arginino)succinate => L-Arginine + Fumarate. N-(L-Arginino)succinate <=> Fumarate + L-Arginine (R01086, EC 4.3.2.1). Catalysed by argininosuccinate lyase: argH (BruAb1_1957).

[Ornithine-ammonia cycle (module M00978, partly present)]
1. Ammonia => L-Glutamine. ATP + L-Glutamate + Ammonia <=> ADP + Orthophosphate + L-Glutamine (R00253, EC 6.3.1.2). Catalysed by glutamine synthetase: glnA (BruAb1_1009), BruAb2_0464, BruAb2_0499.
2. L-Glutamine => Carbamoyl phosphate. 2 ATP + L-Glutamine + HCO3- + H2O <=> 2 ADP + Orthophosphate + L-Glutamate + Carbamoyl phosphate (R00575, EC 6.3.5.5). Catalysed by carbamoyl-phosphate synthase large subunit: carB (BruAb1_1482); carbamoyl-phosphate synthase small subunit: carA (BruAb1_1478).
3. Carbamoyl phosphate => L-Citrulline. Reaction R01398 (argF), as in step 1 of module M00844.
4. L-Citrulline => N-(L-Arginino)succinate. Reaction R01954 (argG), as in step 2 of module M00844.
5. N-(L-Arginino)succinate => L-Arginine. Reaction R01086 (argH), as in step 3 of module M00844.
6. L-Arginine => CO2 + Ammonia. Reaction R13308. No gene is listed for this step.

[Further reactions]
L-Arginine => L-Ornithine + Urea. L-Arginine + H2O <=> L-Ornithine + Urea (R00551, EC 3.5.3.1). Catalysed by arginase: rocF (BruAb2_0333).
L-Glutamate <=> Ammonia. L-Glutamate + NAD+ + H2O <=> 2-Oxoglutarate + Ammonia + NADH + H+ (R00243, EC 1.4.1.2). Catalysed by glutamate dehydrogenase: BruAb1_1798.
L-Glutamate <=> Ammonia. L-Glutamate + NADP+ + H2O <=> 2-Oxoglutarate + Ammonia + NADPH + H+ (R00248, EC 1.4.1.4). Catalysed by glutamate dehydrogenase (NADP+): BruAb1_0222.
L-Glutamine => Ammonia. L-Glutamine + H2O <=> L-Glutamate + Ammonia (R00256, EC 3.5.1.2, 6.3.5.5). Catalysed by glutaminase: BruAb2_0841; carbamoyl-phosphate synthase large subunit: carB; carbamoyl-phosphate synthase small subunit: carA; phosphoribosylformylglycinamidine synthase subunit PurQ / glutaminase: purQ (BruAb1_0853).
Urea => Ammonia + HCO3-. Urea + 2 H2O <=> HCO3- + 2 Ammonia (R13420, EC 3.5.1.5). Catalysed by urease subunit alpha: ureC-1 (BruAb1_0296), ureC-2 (BruAb1_1355); urease subunit beta: ureB-1 (BruAb1_0295), ureB-2 (BruAb1_1354); urease subunit gamma: ureA-1 (BruAb1_0294), ureA-2 (BruAb1_1353).
2-Oxoglutarate => L-Glutamate. L-Aspartate + 2-Oxoglutarate <=> Oxaloacetate + L-Glutamate (R00355, EC 2.6.1.1). Catalysed by aspartate aminotransferase: aspC (BruAb1_1488).

[Compounds on the reference map, across all species]
CO2; Ammonia; L-Glutamate; 2-Oxoglutarate; L-Aspartate; L-Arginine; L-Glutamine; L-Ornithine; Urea; Fumarate; Carbamoyl phosphate; L-Citrulline; N-Acetylornithine; N-Acetyl-L-glutamate; Urea-1-carboxylate; N-Acetyl-L-glutamate 5-semialdehyde; N-(L-Arginino)succinate; N-Acetyl-L-glutamate 5-phosphate; N-Acetyl-L-citrulline; LysW-L-glutamate; LysW-L-glutamyl 5-phosphate; LysW-L-glutamate 5-semialdehyde; LysW-L-ornithine

[Modules complete in this genome]
Ornithine biosynthesis, glutamate => ornithine (M00028)
Arginine biosynthesis, ornithine => arginine (M00844)

[Related pathways]
Citrate cycle (TCA cycle); Pyrimidine metabolism; Alanine, aspartate and glutamate metabolism; Arginine and proline metabolism; D-Amino acid metabolism; Nitrogen metabolism
